One subsystem of Arnold2014_fum2_Cold_Loopless_tpt1 (HAHerrmann/FluxSamplingCol0Fum2), a genome-scale metabolic model of Arabidopsis thaliana: 5 reactions and 11 genes.

1. Asp aminotransferase, EC 2.6.1.1
   Glutamate + Oxaloacetate <-> alpha-Ketoglutarate, 2-Oxoglutarate + Aspartate  (cytosol)
   Genes: ACS12 or ACS10 or ASP4 or ASP2

2. Asp aminotransferase, EC 2.6.1.1
   Glutamate + Oxaloacetate -> Aspartate + alpha-Ketoglutarate, 2-Oxoglutarate  (chloroplast)
   Genes: AAT or ASP5 Closed in the default model.

3. Asp aminotransferase, EC 2.6.1.1
   Glutamate + Oxaloacetate -> Aspartate + alpha-Ketoglutarate, 2-Oxoglutarate  (mitochondrion)
   Genes: ASP3 or ASP1 Closed in the default model.

4. Asp aminotransferase, EC 2.6.1.1
   Oxaloacetate + Glutamate -> alpha-Ketoglutarate, 2-Oxoglutarate + Aspartate  (peroxisome)
   Genes: ASP3 Closed in the default model.

5. Asnase_c, EC 3.5.1.1
   Asparagine + H2O, water -> Aspartate + Ammonia  (cytosol)
   Genes: 2*(ASPGA1) and 2*(ASPGB1) Closed in the default model.

Genes: ACS12, ACS10, ASP4, ASP2, AAT, ASP5, ASP3, ASP1, 2*, ASPGA1, ASPGB1

Subsystem: aspartate synthesis